One subsystem of AGORA2 Enterococcus sp GMD5E, a genome-scale metabolic model of Enterococcus sp GMD5E, version 2.01: 47 reactions and 24 genes.

reaction | equation | compartment | EC | gene rule | PMID
CDP-glycerol polyglycerophosphate glycerophosphotransferase | N-Acetyl-beta-D-mannosaminyl-1,4-N-acetyl-D- glucosaminyldiphosphoundecaprenol + 45 CDPglycerol <-> 45 CMP + 45 H+ + Prenol-45n teichoic acid | cytosol | - | - | -
D-alanine-polyphosphoribitol ligase | 45 D-alanine + 45 ATP + Prenol-45n teichoic acid -> 45 AMP + 45 H2O + 45 Diphosphate + Prenol-45n teichoic acid-alanine substituted | cytosol | - | GMD5E_RS17730 and (GMD5E_RS17725 or GMD5E_RS17720) and GMD5E_RS17740 and GMD5E_RS17735 | -
Teichoic acid D-alanine substituted export | Peptidoglycan polymer (n-1 subunits) + Prenol-45n teichoic acid-alanine substituted <-> glycerol teichoic acid (n=45), linked, D-ala substituted + Undecaprenyl phosphate | cytosol | - | (GMD5E_RS15940 or GMD5E_RS18150) and GMD5E_RS18145 | -
UDP-N-acetylglucosamine:undecaprenylphosphate N-acetylglucosamine -1-phosphate transferase | UDP-N-acetyl-alpha-D-glucosamine(2-) + Undecaprenyl phosphate -> UMP + Undecaprenyl diphospho N-acetyl-glucosamine | cytosol | 2.7.8.33 | GMD5E_RS18095 | -
Minor teichoic acid synthesis (n=30) | H2O + 30 UDP-N-acetyl-D-galactosamine(2-) + 30 UDPglucose <-> minor teichoic acid (acetylgalactosamine glucose phosphate, n=30) + 30 UDP + 30 UMP | cytosol | - | - | -
phospho-N-acetylmuramoyl-pentapeptide-transferase (gamma-glutamate) | UDP-N-acetylmuramoyl-L-alanyl-gamma-D-glutamyl-L-lysyl-D-alanyl-D-alanine + Undecaprenyl phosphate -> Undecaprenyl-diphospho-N-acetylmuramoyl-L-alanyl-gamma-D-glutamyl-L-lysyl-D-alanyl-D-alanine + UMP | cytosol | 2.7.8.13 | GMD5E_RS17935 | -
UDP-N-acetylglucosamine-N-acetylmuramyl-(pentapeptide)pyrophosphoryl-undecaprenol N-acetylglucosamine transferase | Undecaprenyl-diphospho-N-acetylmuramoyl-L-alanyl-gamma-D-glutamyl-L-lysyl-D-alanyl-D-alanine + UDP-N-acetyl-alpha-D-glucosamine(2-) -> H+ + Undecaprenyl-diphospho-N-acetylmuramoyl-(N-acetylglucosamine)-L-alanyl-gamma-D-glutamyl-L-lysyl-D-alanyl-D-alanine + UDP | cytosol | 2.4.1.227 | GMD5E_RS17945 | -
glutamine synthetase (uaaGgla) | ATP + Ammonium + Undecaprenyl-diphospho-N-acetylmuramoyl-(N-acetylglucosamine)-L-alanyl-gamma-D-glutamyl-L-lysyl-D-alanyl-D-alanine -> ADP + H+ + phosphate + Undecaprenyl-diphospho-N-acetylmuramoyl-(N-acetylglucosamine)-L-alanyl-D-isoglutaminyl-L-lysyl-D-alanyl-D-alanine | cytosol | 6.3.1.2 | GMD5E_RS17560 | -
phospho-N-acetylmuramoyl-pentapeptide-transferase (meso-2,6-diaminopimelate) | Undecaprenyl phosphate + UDP-N-acetylmuramoyl-L-alanyl-D-glutamyl-meso-2,6-diaminopimeloyl-D-alanyl-D-alanine -> Undecaprenyl-diphospho-N-acetylmuramoyl-L-alanyl-D-glutamyl-meso-2,6-diaminopimeloyl-D-alanyl-D-alanine + UMP | cytosol | 2.7.8.13 | GMD5E_RS17935 | -
UDP-N-acetylglucosamine-N-acetylmuramyl-(pentapeptide)pyrophosphoryl-undecaprenol N-acetylglucosamine transferase | UDP-N-acetyl-alpha-D-glucosamine(2-) + Undecaprenyl-diphospho-N-acetylmuramoyl-L-alanyl-D-glutamyl-meso-2,6-diaminopimeloyl-D-alanyl-D-alanine -> H+ + Undecaprenyl-diphospho-N-acetylmuramoyl-(N-acetylglucosamine)-L-ala-D-glu-meso-2,6-diaminopimeloyl-D-ala-D-ala + UDP | cytosol | 2.4.1.227 | GMD5E_RS17945 | -
glutamine synthetase (uaagmda) | ATP + Ammonium + Undecaprenyl-diphospho-N-acetylmuramoyl-(N-acetylglucosamine)-L-ala-D-glu-meso-2,6-diaminopimeloyl-D-ala-D-ala -> ADP + H+ + phosphate + Undecaprenyl-diphospho-N-acetylmuramoyl-(N-acetylglucosamine)-L-alanyl-D-glutaminyl-meso-2,6-diaminopimeloyl-D-alanyl-D-alanine | cytosol | 6.3.1.2 | GMD5E_RS17560 | -
Peptidoglycan subunit synthesis | Peptidoglycan polymer (n-1 subunits) + H+ + Undecaprenyl-diphospho-N-acetylmuramoyl-(N-acetylglucosamine)-L-ala-D-glu-meso-2,6-diaminopimeloyl-D-ala-D-ala -> Peptidoglycan polymer (n subunits) + CO2 + Undecaprenyl diphosphate | cytosol | - | GMD5E_RS20060 or GMD5E_RS14510 or GMD5E_RS16870 | -
undecaprenyl-diphosphatase | H2O + Undecaprenyl diphosphate -> H+ + phosphate + Undecaprenyl phosphate | cytosol | 3.6.1.27 | GMD5E_RS15110 | -
Teichoic acid glucose substituted export | Peptidoglycan polymer (n-1 subunits) + Prenol-45n teichoic acid-glucose substituted <-> glycerol teichoic acid (n=45), linked, glucose substituted + Undecaprenyl phosphate | cytosol | - | (GMD5E_RS18150 or GMD5E_RS15940) and GMD5E_RS18145 | -
Teichoic acid unsubstituted export | Peptidoglycan polymer (n-1 subunits) + Prenol-45n teichoic acid <-> glycerol teichoic acid (n=45), linked, unsubstituted + Undecaprenyl phosphate | cytosol | - | (GMD5E_RS15940 or GMD5E_RS18150) and GMD5E_RS18145 | -
Polyglycerol-phosphate alpha-glucosyltransferase | Prenol-45n teichoic acid + 45 UDPglucose <-> 45 H+ + Prenol-45n teichoic acid-glucose substituted + 45 UDP | cytosol | - | - | -
glucosamine-1-phosphate N-acetyltransferase | Acetyl-CoA + D-Glucosamine 1-phosphate -> N-Acetyl-D-glucosamine 1-phosphate + CoA + H+ | cytosol | 2.3.1.157 | GMD5E_RS21085 and GMD5E_RS21085 | -
glutamine synthetase (uaaAgld) | ATP + Ammonium + Undecaprenyl-diphospho-N-acetylmuramoyl-(N-acetylglucosamine)-L-alanyl-D-glutamyl-L-lysyl-D-alanyl-D-alanine -> ADP + H+ + phosphate + Undecaprenyl-diphospho-N-acetylmuramoyl-(N-acetylglucosamine)-L-alanyl-D-glutaminyl-L-lysyl-D-alanyl-D-alanine | cytosol | 6.3.1.2 | GMD5E_RS17560 | -
Hexadecanoyl(palmitoyl)-glycerol-3-phosphate O-acyltransferase | Glycerol 3-phosphate + fa6coa,Iso-C16:0 CoA Isohexadecanoyl-CoA <-> 1-hexadecanoyl-sn-glycerol 3-phosphate + CoA | cytosol | - | GMD5E_RS12530 and GMD5E_RS22720 | -
phosphoglucosamine mutase | D-Glucosamine 1-phosphate <-> D-Glucosamine 6-phosphate | cytosol | 5.4.2.10 | GMD5E_RS19115 | -
Stearoyl-glycerol-3-phosphate O-acyltransferase | Glycerol 3-phosphate + Stearoyl-CoA (n-C18:0CoA) -> 1-octadecanoyl-sn-glycerol 3-phosphate + CoA | cytosol | - | GMD5E_RS22720 and GMD5E_RS12530 | -
Tetradecanoyl-CoA(myristoyl)-glycerol-3-phosphate O-acyltransferase | Glycerol 3-phosphate + Tetradecanoyl-CoA (n-C14:0CoA) <-> 1-tetradecanoyl-sn-glycerol 3-phosphate + CoA | cytosol | - | GMD5E_RS22720 and GMD5E_RS12530 | -
DTDP-4-Dehydrorhamnose 3, 5-Epimerase | dTDP-4-dehydro-6-deoxy-alpha-D-glucose(2-) -> dTDP-4-dehydro-6-deoxy-L-mannose(2-) | cytosol | 5.1.3.13 | GMD5E_RS18120 | -
Myristoyl-lipoteichoic acid synthesis n=24 unlinked D-alanine substituted | 24 D-alanine + 24 ATP + Myristoyllipoteichoic acid (n=24), linked, unsubstituted -> 24 AMP + 24 H2O + Myristoyllipoteichoic acid (n=24), linked, D-alanine substituted + 24 Diphosphate | cytosol | - | GMD5E_RS17740 | -
Palmitoyl-lipoteichoic acid synthesis n=24 unlinked D-alanine substituted | 24 D-alanine + 24 ATP + Palmitoyllipoteichoic acid (n=24), linked, unsubstituted -> 24 AMP + 24 H2O + Palmitoyllipoteichoic acid (n=24), linked, D-alanine substituted + 24 Diphosphate | cytosol | - | GMD5E_RS17740 | -
Stearoyl-lipoteichoic acid synthesis n=24 unlinked D-alanine substituted | 24 D-alanine + 24 ATP + Stearoyllipoteichoic acid (n=24), linked, unsubstituted -> 24 AMP + 24 H2O + 24 Diphosphate + Stearoyllipoteichoic acid (n=24), linked, D-alanine substituted | cytosol | - | GMD5E_RS17740 | -
Anteisopentadecanoyl-lipoteichoic acid synthesis n=24 unlinked D-alanine substituted | Anteisopentadecanoyllipoteichoic acid (n=24), linked, unsubstituted + 24 D-alanine + 24 ATP -> Anteisopentadecanoyllipoteichoic acid (n=24), linked, D-alanine substituted + 24 AMP + 24 H2O + 24 Diphosphate | cytosol | - | GMD5E_RS17740 | -
Anteisoheptadecanoyl-lipoteichoic acid synthesis n=24 unlinked D-alanine substituted | Anteisoheptadecanoyllipoteichoic acid (n=24), linked, unsubstituted + 24 D-alanine + 24 ATP -> Anteisoheptadecanoyllipoteichoic acid (n=24), linked, D-alanine substituted + 24 AMP + 24 H2O + 24 Diphosphate | cytosol | - | GMD5E_RS17740 | -
Isotetradecanoyl-lipoteichoic acid synthesis n=24 unlinked D-alanine substituted | 24 D-alanine + 24 ATP + Isotetradecanoyllipoteichoic acid (n=24), linked, unsubstituted -> 24 AMP + 24 H2O + Isotetradecanoyllipoteichoic acid (n=24), linked, D-alanine substituted + 24 Diphosphate | cytosol | - | GMD5E_RS17740 | -
Isopentadecanoyl-lipoteichoic acid synthesis n=24 unlinked D-alanine substituted | 24 D-alanine + 24 ATP + Isopentadecanoyllipoteichoic acid (n=24), linked, unsubstituted -> 24 AMP + 24 H2O + Isopentadecanoyllipoteichoic acid (n=24), linked, D-alanine substituted + 24 Diphosphate | cytosol | - | GMD5E_RS17740 | -
Isohexadecanoyl-lipoteichoic acid synthesis n=24 unlinked D-alanine substituted | 24 D-alanine + 24 ATP + Isohexadecanoyllipoteichoic acid (n=24), linked, unsubstituted -> 24 AMP + 24 H2O + Isohexadecanoyllipoteichoic acid (n=24), linked, D-alanine substituted + 24 Diphosphate | cytosol | - | GMD5E_RS17740 | -
Isoheptadecanoyl-lipoteichoic acid synthesis n=24 unlinked D-alanine substituted | 24 D-alanine + 24 ATP + Isoheptadecanoyllipoteichoic acid (n=24), linked, unsubstituted -> 24 AMP + 24 H2O + Isoheptadecanoyllipoteichoic acid (n=24), linked, D-alanine substituted + 24 Diphosphate | cytosol | - | GMD5E_RS17740 | -
myristoyl-lipoteichoic acid synthesis (n=24), linked, N-acetylglucosamine substituted | Myristoyllipoteichoic acid (n=24), linked, unsubstituted + 24 UDP-N-acetyl-alpha-D-glucosamine(2-) <-> 24 H+ + Myristoyllipoteichoic acid (n=24), linked, N-acetyl-D-glucosamine + 24 UDP | cytosol | 2.7.8.- | GMD5E_RS18095 | -
palmitoyl-lipoteichoic acid synthesis (n=24), linked, N-acetylglucosamine substituted | Palmitoyllipoteichoic acid (n=24), linked, unsubstituted + 24 UDP-N-acetyl-alpha-D-glucosamine(2-) <-> 24 H+ + Palmitoyllipoteichoic acid (n=24), linked, N-acetyl-D-glucosamine + 24 UDP | cytosol | 2.7.8.- | GMD5E_RS18095 | -
stearoyl-lipoteichoic acid synthesis (n=24), linked, N-acetylglucosamine substituted | Stearoyllipoteichoic acid (n=24), linked, unsubstituted + 24 UDP-N-acetyl-alpha-D-glucosamine(2-) <-> 24 H+ + Stearoyllipoteichoic acid (n=24), linked, N-acetyl-D-glucosamine + 24 UDP | cytosol | 2.7.8.- | GMD5E_RS18095 | -
anteisopentadecanoyl-lipoteichoic acid synthesis (n=24), linked, N-acetylglucosamine substituted | Anteisopentadecanoyllipoteichoic acid (n=24), linked, unsubstituted + 24 UDP-N-acetyl-alpha-D-glucosamine(2-) <-> Anteisopentadecanoyllipoteichoic acid (n=24), linked, N-acetyl-D-glucosamine + 24 H+ + 24 UDP | cytosol | 2.7.8.- | GMD5E_RS18095 | -
anteisoheptadecanoyl-lipoteichoic acid synthesis (n=24), linked, N-acetylglucosamine substituted | Anteisoheptadecanoyllipoteichoic acid (n=24), linked, unsubstituted + 24 UDP-N-acetyl-alpha-D-glucosamine(2-) <-> Anteisoheptadecanoyllipoteichoic acid (n=24), linked, N-acetyl-D-glucosamine + 24 H+ + 24 UDP | cytosol | 2.7.8.- | GMD5E_RS18095 | -
isotetradecanoyl-lipoteichoic acid synthesis (n=24), linked, N-acetylglucosamine substituted | Isotetradecanoyllipoteichoic acid (n=24), linked, unsubstituted + 24 UDP-N-acetyl-alpha-D-glucosamine(2-) <-> 24 H+ + Isotetradecanoyllipoteichoic acid (n=24), linked, N-acetyl-D-glucosamine + 24 UDP | cytosol | 2.7.8.- | GMD5E_RS18095 | -
isopentadecanoyl-lipoteichoic acid synthesis (n=24), linked, N-acetylglucosamine substituted | Isopentadecanoyllipoteichoic acid (n=24), linked, unsubstituted + 24 UDP-N-acetyl-alpha-D-glucosamine(2-) <-> 24 H+ + Isopentadecanoyllipoteichoic acid (n=24), linked, N-acetyl-D-glucosamine + 24 UDP | cytosol | 2.7.8.- | GMD5E_RS18095 | -
isohexadecanoyl-lipoteichoic acid synthesis (n=24), linked, N-acetylglucosamine substituted | Isohexadecanoyllipoteichoic acid (n=24), linked, unsubstituted + 24 UDP-N-acetyl-alpha-D-glucosamine(2-) <-> 24 H+ + Isohexadecanoyllipoteichoic acid (n=24), linked, N-acetyl-D-glucosamine + 24 UDP | cytosol | 2.7.8.- | GMD5E_RS18095 | -
isoheptadecanoyl-lipoteichoic acid synthesis (n=24), linked, N-acetylglucosamine substituted | Isoheptadecanoyllipoteichoic acid (n=24), linked, unsubstituted + 24 UDP-N-acetyl-alpha-D-glucosamine(2-) <-> 24 H+ + Isoheptadecanoyllipoteichoic acid (n=24), linked, N-acetyl-D-glucosamine + 24 UDP | cytosol | 2.7.8.- | GMD5E_RS18095 | -
UDP-N-acetylenolpyruvoylglucosamine reductase | H+ + NADPH + UDP-N-acetyl-3-O-(1-carboxyvinyl)-D-glucosamine -> NADP+ + UDP-N-acetylmuramate | cytosol | 1.1.1.158 | - | -
UDP-N-acetylmuramoyl-L-alanine synthetase | L-alanine + ATP + UDP-N-acetylmuramate -> ADP + H+ + phosphate + UDP-N-acetylmuramoyl-L-alanine | cytosol | 6.3.2.8 | GMD5E_RS18830 | -
UDP-N-acetylmuramoyl-L-alanyl-D-glutamate synthetase | ATP + D-Glutamate + UDP-N-acetylmuramoyl-L-alanine -> ADP + H+ + phosphate + UDP-N-acetylmuramoyl-L-alanyl-D-glutamate | cytosol | 6.3.2.9 | GMD5E_RS17940 | -
UDP-N-acetylmuramoyl-L-alanyl-D-glutamyl-meso-2,6-diaminopimelate synthetase | meso-2,6-Diaminoheptanedioate + ATP + UDP-N-acetylmuramoyl-L-alanyl-D-glutamate -> ADP + H+ + phosphate + UDP-N-acetylmuramoyl-L-alanyl-D-gamma-glutamyl-meso-2,6-diaminopimelate | cytosol | 6.3.2.13 | - | -
UDP-N-acetylmuramoyl-L-alanyl-D-glutamyl-meso-2,6-diaminopimeloyl-D-alanyl-D-alanine synthetase | D-Alanyl-D-alanine + ATP + UDP-N-acetylmuramoyl-L-alanyl-D-gamma-glutamyl-meso-2,6-diaminopimelate -> ADP + H+ + phosphate + UDP-N-acetylmuramoyl-L-alanyl-D-glutamyl-meso-2,6-diaminopimeloyl-D-alanyl-D-alanine | cytosol | 6.3.2.15 | - | -
Undecaprenyl diphosphate synthase | Farnesyl diphosphate + 8 Isopentenyl diphosphate -> 8 Diphosphate + Undecaprenyl diphosphate | cytosol | 2.5.1.31 | GMD5E_RS19335 | -

Genes: GMD5E_RS18095, GMD5E_RS17730, GMD5E_RS17725, GMD5E_RS17720, GMD5E_RS17740, GMD5E_RS17735, GMD5E_RS21085, GMD5E_RS17560, GMD5E_RS12530, GMD5E_RS22720, GMD5E_RS17935, GMD5E_RS20060, GMD5E_RS14510, GMD5E_RS16870, GMD5E_RS19115, GMD5E_RS18120, GMD5E_RS15940, GMD5E_RS18150, GMD5E_RS18145, GMD5E_RS17945, GMD5E_RS17940, GMD5E_RS18830, GMD5E_RS15110, GMD5E_RS19335

Subsystem: Cell wall biosynthesis